CDP-4-dehydro-3,6-dideoxy-D-glucose biosynthesis in an organism or community that the file does not name
Subsystem of BF (cumbof/muODE), a genome-scale metabolic model of an organism or community that the file does not name. It holds 4 reactions and 3 genes.

1. CTP:alpha-D-glucose-1-phosphate cytidylyltransferase, EC 2.7.7.33
   Glucose-1-phosphate + CTP <-> PPi + CDP-glucose  (cytosol)
   Genes: CR626927_1_2536

2. CDPglucose 4,6-hydro-lyase, EC 4.2.1.45
   CDP-glucose -> H2O + CDP-4-dehydro-6-deoxy-D-glucose  (cytosol)
   Genes: CR626927_1_2535

3. CDP-4-dehydro-3,6-dideoxy-D-glucose:NAD+ 3-oxydoreductase, EC 1.17.1.1
   H+ + NADH + CDP-4-dehydro-6-deoxy-D-glucose -> H2O + NAD + CDP-4-dehydro-3,6-dideoxy-D-glucose  (cytosol)
   Genes: CR626927_1_2537

4. CDP-4-dehydro-3,6-dideoxy-D-glucose:NADP+ 3-oxydoreductase, EC 1.17.1.1
   H+ + NADPH + CDP-4-dehydro-6-deoxy-D-glucose -> H2O + NADP + CDP-4-dehydro-3,6-dideoxy-D-glucose  (cytosol)
   Genes: CR626927_1_2537

Genes: CR626927_1_2536, CR626927_1_2535, CR626927_1_2537